KBase model GCF_000196295.1: Fatty acid biosynthesis
Organism: Neisseria lactamica 020-06
29 reactions and 9 genes.
The model file names no subsystems; reactions are grouped by the subsystem or pathway that their identifiers have in BiGG, VMH, KEGG or MetaCyc, so a group may be only a fragment of its pathway.

1. biotin-carboxyl-carrier-protein:carbon-dioxide ligase (ADP-forming), EC 6.3.4.14
   ATP + H2CO3 + Holo-[carboxylase] <-> ADP + Phosphate + H+ + Carboxybiotin-carboxyl-carrier protein  (cytosol)
   Genes: NLA_RS09335 and NLA_RS09330

2. Dodecanoyl-[acyl-carrier protein]:malonyl-CoA C-acyltransferase(decarboxylating, oxoacyl- and enoyl-reducing), EC 1.3.1.9, 2.3.1.86
   NADH + 2 H+ + (2E)-Dodecenoyl-[acp] -> NAD + Dodecanoyl-ACP  (cytosol)
   Genes: NLA_RS02075

3. dodecanoyl-[acyl-carrier-protein]:malonyl-[acyl-carrier-protein] C-acyltransferase (decarboxylating), EC 2.3.1.179, 2.3.1.180, 2.3.1.41
   Dodecanoyl-ACP + Malonyl-acyl-carrierprotein- -> CO2 + 3-oxotetradecanoyl-acp + ACP  (cytosol)
   Genes: NLA_RS09640 and NLA_RS00995

4. (3R)-3-Hydroxytetradecanoyl-[acyl-carrier-protein]:NADP+ oxidoreductase, EC 1.1.1.100, 2.3.1.85, 2.3.1.86
   NADP + HMA <-> NADPH + 3-oxotetradecanoyl-acp  (cytosol)
   Genes: NLA_RS09670

5. [Acyl-carrier-protein] acetyltransferase
   CoA + H+ + hexadecanoyl-acp <-> Palmitoyl-CoA + ACP  (cytosol)
   Genes: NLA_RS09650

6. Malonyl-CoA:[acyl-carrier-protein] S-malonyltransferase, EC 2.3.1.39, 2.3.1.85, 2.3.1.86
   H+ + Malonyl-CoA + ACP <-> CoA + Malonyl-acyl-carrierprotein-  (cytosol)
   Genes: NLA_RS09650

7. butyryl-[acyl-carrier protein]:malonyl-[acyl-carrier-protein] C-acyltransferase (decarboxylating), EC 2.3.1.179, 2.3.1.180, 2.3.1.41
   Butyryl-ACP + Malonyl-acyl-carrierprotein- -> CO2 + 3-Oxohexanoyl-[acp] + ACP  (cytosol)
   Genes: NLA_RS09640 and NLA_RS00995

8. (3R)-3-Hydroxyhexanoyl-[acyl-carrier-protein]:NADP+ oxidoreductase, EC 1.1.1.100, 2.3.1.85, 2.3.1.86
   NADP + D-3-Hydroxyhexanoyl-[acp] <-> NADPH + 3-Oxohexanoyl-[acp]  (cytosol)
   Genes: NLA_RS09670

9. acetyl-CoA:[acyl-carrier-protein] S-acetyltransferase, EC 2.3.1.179, 2.3.1.180, 2.3.1.38
   Acetyl-CoA + ACP <-> CoA + Acetyl-ACP  (cytosol)
   Genes: NLA_RS00995 and NLA_RS09640

10. Acyl-[acyl-carrier-protein]:malonyl-[acyl-carrier-protein] C-acyltransferase (decarboxylating), EC 2.3.1.179, 2.3.1.180, 2.3.1.41
   Malonyl-acyl-carrierprotein- + Acetyl-ACP -> CO2 + Acetoacetyl-ACP + ACP  (cytosol)
   Genes: NLA_RS09640 and NLA_RS00995

11. (3R)-3-Hydroxybutanoyl-[acyl-carrier protein]:NADP+ oxidoreductase, EC 1.1.1.100, 2.3.1.85, 2.3.1.86
   NADP + (R)-3-Hydroxybutanoyl-[acyl-carrier protein] <-> NADPH + Acetoacetyl-ACP  (cytosol)
   Genes: NLA_RS09670

12. fatty-acyl-ACP synthase (n-C14:0ACP), mitochondrial
   H2O + 2 NADP + CO2 + Myristoyl-ACP + ACP -> 2 NADPH + 2 H+ + Dodecanoyl-ACP + Malonyl-acyl-carrierprotein-  (cytosol)

13. hexanoyl-[acyl-carrier protein]:malonyl-[acyl-carrier-protein] C-acyltransferase (decarboxylating), EC 2.3.1.179, 2.3.1.180, 2.3.1.41
   H+ + Hexanoyl-ACP + Malonyl-acyl-carrierprotein- -> CO2 + 3-oxooctanoyl-acp + ACP  (cytosol)
   Genes: NLA_RS09640 and NLA_RS00995

14. (3R)-3-Hydroxyoctanoyl-[acyl-carrier-protein]:NADP+ oxidoreductase, EC 1.1.1.100, 2.3.1.85, 2.3.1.86
   NADP + (R)-3-Hydroxyoctanoyl-[acyl-carrier protein] <-> NADPH + H+ + 3-oxooctanoyl-acp  (cytosol)
   Genes: NLA_RS09670

15. Decanoyl-[acyl-carrier protein]:malonyl-[acyl-carrier-protein] C-acyltransferase (decarboxylating), EC 2.3.1.179, 2.3.1.180, 2.3.1.41
   Decanoyl-ACP + Malonyl-acyl-carrierprotein- -> CO2 + 3-oxododecanoyl-acp + ACP  (cytosol)
   Genes: NLA_RS00995 and NLA_RS09640

16. (3R)-3-Hydroxydodecanoyl-[acyl-carrier-protein]:NADP+ oxidoreductase, EC 1.1.1.100, 2.3.1.85, 2.3.1.86
   NADP + D-3-Hydroxydodecanoyl-[acp] <-> NADPH + 3-oxododecanoyl-acp  (cytosol)
   Genes: NLA_RS09670

17. Tetradecanoyl-[acyl-carrier protein]:malonyl-[acyl-carrier-protein] C-acyltransferase (decarboxylating), EC 2.3.1.179, 2.3.1.180, 2.3.1.41
   Myristoyl-ACP + Malonyl-acyl-carrierprotein- -> CO2 + 3-oxohexadecanoyl-acp + ACP  (cytosol)
   Genes: NLA_RS09640 and NLA_RS00995

18. (3R)-3-Hydroxypalmitoyl-[acyl-carrier-protein]:NADP+ oxidoreductase, EC 1.1.1.100, 2.3.1.85, 2.3.1.86
   NADP + R-3-hydroxypalmitoyl-acyl-carrierprotein- <-> NADPH + 3-oxohexadecanoyl-acp  (cytosol)
   Genes: NLA_RS09670

19. Octanoyl-[acyl-carrier protein]:malonyl-[acyl-carrier-protein] C-acyltransferase (decarboxylating), EC 2.3.1.179, 2.3.1.180, 2.3.1.41
   Octanoyl-ACP + Malonyl-acyl-carrierprotein- -> CO2 + 3-oxodecanoyl-acp + ACP  (cytosol)
   Genes: NLA_RS00995 and NLA_RS09640

20. (3R)-3-Hydroxydecanoyl-[acyl-carrier-protein]:NADP+ oxidoreductase, EC 1.1.1.100, 2.3.1.85, 2.3.1.86
   NADP + (R)-3-Hydroxydecanoyl-[acyl-carrier protein] <-> NADPH + H+ + 3-oxodecanoyl-acp  (cytosol)
   Genes: NLA_RS09670

21. Decanoyl-[acyl-carrier protein]:malonyl-CoA C-acyltransferase(decarboxylating, oxoacyl- and enoyl-reducing), EC 1.3.1.9, 2.3.1.86
   NADH + 2 H+ + (2E)-Decenoyl-[acp] -> NAD + Decanoyl-ACP  (cytosol)
   Genes: NLA_RS02075

22. Butyryl-[acyl-carrier protein]:malonyl-CoA C-acyltransferase(decarboxylating, oxoacyl- and enoyl-reducing), EC 1.3.1.9, 2.3.1.86
   NADH + 2 H+ + But-2-enoyl-[acyl-carrier protein] -> NAD + Butyryl-ACP  (cytosol)
   Genes: NLA_RS02075

23. rxn07579, EC 1.3.1.-, 1.3.1.9
   NADH + H+ + (2E)-Octadecenoyl-[acp] <-> NAD + Stearoyl-[acyl-carrier protein]  (cytosol)
   Genes: NLA_RS02075

24. fatty-acid--CoA ligase (hexadecenoate), peroxisomal
   ATP + CoA + hexadecenoate -> PPi + AMP + Hexadecenoyl-CoA  (cytosol)
   Genes: NLA_RS05760 and NLA_RS03875

25. Octanoyl-[acyl-carrier protein]:malonyl-CoA C-acyltransferase(decarboxylating, oxoacyl- and enoyl-reducing), EC 1.3.1.9, 2.3.1.86
   NADH + H+ + (2E)-Octenoyl-[acp] -> NAD + Octanoyl-ACP  (cytosol)
   Genes: NLA_RS02075

26. Palmitate:CoA ligase (AMP-forming), EC 6.2.1.3
   ATP + CoA + Palmitate -> PPi + AMP + H+ + Palmitoyl-CoA  (cytosol)
   Genes: NLA_RS05760 and NLA_RS03875

27. Hexadecanoyl-[acyl-carrier protein]:malonyl-CoA C-acyltransferase(decarboxylating, oxoacyl- and enoyl-reducing), EC 1.3.1.9, 2.3.1.86
   NADH + H+ + (2E)-Hexadecenoyl-[acp] -> NAD + hexadecanoyl-acp  (cytosol)
   Genes: NLA_RS02075

28. Tetradecanoyl-[acyl-carrier protein]:malonyl-CoA C-acyltransferase(decarboxylating, oxoacyl- and enoyl-reducing), EC 1.3.1.9, 2.3.1.86
   NADH + 2 H+ + (2E)-Tetradecenoyl-[acp] -> NAD + Myristoyl-ACP  (cytosol)
   Genes: NLA_RS02075

29. Hexanoyl-[acyl-carrier protein]:malonyl-CoA C-acyltransferase(decarboxylating, oxoacyl- and enoyl-reducing), EC 1.3.1.9, 2.3.1.86
   NADH + H+ + (2E)-Hexenoyl-[acp] -> NAD + Hexanoyl-ACP  (cytosol)
   Genes: NLA_RS02075